ecModel (SysBioChalmers/EnzymeConstrained_humanModels): Fatty acid activation (endoplasmic reticular) (part 1 of 4)
Organism: Homo sapiens
658 reactions and 7 genes.

reaction | equation | compartment | EC | gene rule | PMID
(arm) | ATP + CoA + oleate -> pmet_HMR_2959 | endoplasmic reticulum | - | ACSL4 or ACSL3 or SLC27A2 or ACSL1 or ACSL5 | -
(No1) | 0.0095785 prot_O60488 [extracellular] + pmet_HMR_2959 [endoplasmic reticulum] -> AMP [endoplasmic reticulum] + oleoyl-CoA [endoplasmic reticulum] + PPi [endoplasmic reticulum] | several | - | ACSL4 | -
(No2) | 0.0095785 prot_O95573 [extracellular] + pmet_HMR_2959 [endoplasmic reticulum] -> AMP [endoplasmic reticulum] + oleoyl-CoA [endoplasmic reticulum] + PPi [endoplasmic reticulum] | several | - | ACSL3 | -
(No3) | 0.0095785 prot_O14975 [extracellular] + pmet_HMR_2959 [endoplasmic reticulum] -> AMP [endoplasmic reticulum] + oleoyl-CoA [endoplasmic reticulum] + PPi [endoplasmic reticulum] | several | - | SLC27A2 | -
(No4) | 0.0095785 prot_P33121 [extracellular] + pmet_HMR_2959 [endoplasmic reticulum] -> AMP [endoplasmic reticulum] + oleoyl-CoA [endoplasmic reticulum] + PPi [endoplasmic reticulum] | several | - | ACSL1 | -
(No5) | 0.0095785 prot_Q9ULC5 [extracellular] + pmet_HMR_2959 [endoplasmic reticulum] -> AMP [endoplasmic reticulum] + oleoyl-CoA [endoplasmic reticulum] + PPi [endoplasmic reticulum] | several | - | ACSL5 | -
(arm) | AMP + lauroyl-CoA + PPi -> pmet_HMR_2942 | endoplasmic reticulum | - | ACSL4 or ACSL3 or SLC27A2 or ACSL1 or ACSL5 | -
(No1) | 0.00023148 prot_O60488 [extracellular] + pmet_HMR_2942 [endoplasmic reticulum] -> ATP [endoplasmic reticulum] + CoA [endoplasmic reticulum] + lauric acid [endoplasmic reticulum] | several | - | ACSL4 | -
(reversible) (arm) | ATP + CoA + lauric acid -> pmet_HMR_2942_REV | endoplasmic reticulum | - | ACSL4 or ACSL3 or SLC27A2 or ACSL1 or ACSL5 | -
(reversible) (No1) | 0.0095785 prot_O60488 [extracellular] + pmet_HMR_2942_REV [endoplasmic reticulum] -> AMP [endoplasmic reticulum] + lauroyl-CoA [endoplasmic reticulum] + PPi [endoplasmic reticulum] | several | - | ACSL4 | -
(reversible) (No2) | 0.0095785 prot_O95573 [extracellular] + pmet_HMR_2942_REV [endoplasmic reticulum] -> AMP [endoplasmic reticulum] + lauroyl-CoA [endoplasmic reticulum] + PPi [endoplasmic reticulum] | several | - | ACSL3 | -
(reversible) (No3) | 0.0095785 prot_O14975 [extracellular] + pmet_HMR_2942_REV [endoplasmic reticulum] -> AMP [endoplasmic reticulum] + lauroyl-CoA [endoplasmic reticulum] + PPi [endoplasmic reticulum] | several | - | SLC27A2 | -
(reversible) (No4) | 0.0095785 prot_P33121 [extracellular] + pmet_HMR_2942_REV [endoplasmic reticulum] -> AMP [endoplasmic reticulum] + lauroyl-CoA [endoplasmic reticulum] + PPi [endoplasmic reticulum] | several | - | ACSL1 | -
(reversible) (No5) | 0.0095785 prot_Q9ULC5 [extracellular] + pmet_HMR_2942_REV [endoplasmic reticulum] -> AMP [endoplasmic reticulum] + lauroyl-CoA [endoplasmic reticulum] + PPi [endoplasmic reticulum] | several | - | ACSL5 | -
(No2) | 0.00023148 prot_O95573 [extracellular] + pmet_HMR_2942 [endoplasmic reticulum] -> ATP [endoplasmic reticulum] + CoA [endoplasmic reticulum] + lauric acid [endoplasmic reticulum] | several | - | ACSL3 | -
(No3) | 0.00023148 prot_O14975 [extracellular] + pmet_HMR_2942 [endoplasmic reticulum] -> ATP [endoplasmic reticulum] + CoA [endoplasmic reticulum] + lauric acid [endoplasmic reticulum] | several | - | SLC27A2 | -
(No4) | 0.00023148 prot_P33121 [extracellular] + pmet_HMR_2942 [endoplasmic reticulum] -> ATP [endoplasmic reticulum] + CoA [endoplasmic reticulum] + lauric acid [endoplasmic reticulum] | several | - | ACSL1 | -
(No5) | 0.00023148 prot_Q9ULC5 [extracellular] + pmet_HMR_2942 [endoplasmic reticulum] -> ATP [endoplasmic reticulum] + CoA [endoplasmic reticulum] + lauric acid [endoplasmic reticulum] | several | - | ACSL5 | -
(arm) | AMP + PPi + tridecanoyl-CoA -> pmet_HMR_2943 | endoplasmic reticulum | - | ACSL4 or ACSL3 or SLC27A2 or ACSL1 or ACSL5 | -
(No1) | 0.00023148 prot_O60488 [extracellular] + pmet_HMR_2943 [endoplasmic reticulum] -> ATP [endoplasmic reticulum] + CoA [endoplasmic reticulum] + tridecylic acid [endoplasmic reticulum] | several | - | ACSL4 | -
(reversible) (arm) | ATP + CoA + tridecylic acid -> pmet_HMR_2943_REV | endoplasmic reticulum | - | ACSL4 or ACSL3 or SLC27A2 or ACSL1 or ACSL5 | -
(reversible) (No1) | 0.0095785 prot_O60488 [extracellular] + pmet_HMR_2943_REV [endoplasmic reticulum] -> AMP [endoplasmic reticulum] + PPi [endoplasmic reticulum] + tridecanoyl-CoA [endoplasmic reticulum] | several | - | ACSL4 | -
(reversible) (No2) | 0.0095785 prot_O95573 [extracellular] + pmet_HMR_2943_REV [endoplasmic reticulum] -> AMP [endoplasmic reticulum] + PPi [endoplasmic reticulum] + tridecanoyl-CoA [endoplasmic reticulum] | several | - | ACSL3 | -
(reversible) (No3) | 0.0095785 prot_O14975 [extracellular] + pmet_HMR_2943_REV [endoplasmic reticulum] -> AMP [endoplasmic reticulum] + PPi [endoplasmic reticulum] + tridecanoyl-CoA [endoplasmic reticulum] | several | - | SLC27A2 | -
(reversible) (No4) | 0.0095785 prot_P33121 [extracellular] + pmet_HMR_2943_REV [endoplasmic reticulum] -> AMP [endoplasmic reticulum] + PPi [endoplasmic reticulum] + tridecanoyl-CoA [endoplasmic reticulum] | several | - | ACSL1 | -
(reversible) (No5) | 0.0095785 prot_Q9ULC5 [extracellular] + pmet_HMR_2943_REV [endoplasmic reticulum] -> AMP [endoplasmic reticulum] + PPi [endoplasmic reticulum] + tridecanoyl-CoA [endoplasmic reticulum] | several | - | ACSL5 | -
(No2) | 0.00023148 prot_O95573 [extracellular] + pmet_HMR_2943 [endoplasmic reticulum] -> ATP [endoplasmic reticulum] + CoA [endoplasmic reticulum] + tridecylic acid [endoplasmic reticulum] | several | - | ACSL3 | -
(No3) | 0.00023148 prot_O14975 [extracellular] + pmet_HMR_2943 [endoplasmic reticulum] -> ATP [endoplasmic reticulum] + CoA [endoplasmic reticulum] + tridecylic acid [endoplasmic reticulum] | several | - | SLC27A2 | -
(No4) | 0.00023148 prot_P33121 [extracellular] + pmet_HMR_2943 [endoplasmic reticulum] -> ATP [endoplasmic reticulum] + CoA [endoplasmic reticulum] + tridecylic acid [endoplasmic reticulum] | several | - | ACSL1 | -
(No5) | 0.00023148 prot_Q9ULC5 [extracellular] + pmet_HMR_2943 [endoplasmic reticulum] -> ATP [endoplasmic reticulum] + CoA [endoplasmic reticulum] + tridecylic acid [endoplasmic reticulum] | several | - | ACSL5 | -
(arm) | AMP + myristoyl-CoA + PPi -> pmet_HMR_2944 | endoplasmic reticulum | - | ACSL4 or ACSL3 or SLC27A2 or ACSL1 or ACSL5 | -
(No1) | 0.00023148 prot_O60488 [extracellular] + pmet_HMR_2944 [endoplasmic reticulum] -> ATP [endoplasmic reticulum] + CoA [endoplasmic reticulum] + myristic acid [endoplasmic reticulum] | several | - | ACSL4 | -
(reversible) (arm) | ATP + CoA + myristic acid -> pmet_HMR_2944_REV | endoplasmic reticulum | - | ACSL4 or ACSL3 or SLC27A2 or ACSL1 or ACSL5 | -
(reversible) (No1) | 0.0095785 prot_O60488 [extracellular] + pmet_HMR_2944_REV [endoplasmic reticulum] -> AMP [endoplasmic reticulum] + myristoyl-CoA [endoplasmic reticulum] + PPi [endoplasmic reticulum] | several | - | ACSL4 | -
(reversible) (No2) | 0.0095785 prot_O95573 [extracellular] + pmet_HMR_2944_REV [endoplasmic reticulum] -> AMP [endoplasmic reticulum] + myristoyl-CoA [endoplasmic reticulum] + PPi [endoplasmic reticulum] | several | - | ACSL3 | -
(reversible) (No3) | 0.0095785 prot_O14975 [extracellular] + pmet_HMR_2944_REV [endoplasmic reticulum] -> AMP [endoplasmic reticulum] + myristoyl-CoA [endoplasmic reticulum] + PPi [endoplasmic reticulum] | several | - | SLC27A2 | -
(reversible) (No4) | 0.0095785 prot_P33121 [extracellular] + pmet_HMR_2944_REV [endoplasmic reticulum] -> AMP [endoplasmic reticulum] + myristoyl-CoA [endoplasmic reticulum] + PPi [endoplasmic reticulum] | several | - | ACSL1 | -
(reversible) (No5) | 0.0095785 prot_Q9ULC5 [extracellular] + pmet_HMR_2944_REV [endoplasmic reticulum] -> AMP [endoplasmic reticulum] + myristoyl-CoA [endoplasmic reticulum] + PPi [endoplasmic reticulum] | several | - | ACSL5 | -
(No2) | 0.00023148 prot_O95573 [extracellular] + pmet_HMR_2944 [endoplasmic reticulum] -> ATP [endoplasmic reticulum] + CoA [endoplasmic reticulum] + myristic acid [endoplasmic reticulum] | several | - | ACSL3 | -
(No3) | 0.00023148 prot_O14975 [extracellular] + pmet_HMR_2944 [endoplasmic reticulum] -> ATP [endoplasmic reticulum] + CoA [endoplasmic reticulum] + myristic acid [endoplasmic reticulum] | several | - | SLC27A2 | -
(No4) | 0.00023148 prot_P33121 [extracellular] + pmet_HMR_2944 [endoplasmic reticulum] -> ATP [endoplasmic reticulum] + CoA [endoplasmic reticulum] + myristic acid [endoplasmic reticulum] | several | - | ACSL1 | -
(No5) | 0.00023148 prot_Q9ULC5 [extracellular] + pmet_HMR_2944 [endoplasmic reticulum] -> ATP [endoplasmic reticulum] + CoA [endoplasmic reticulum] + myristic acid [endoplasmic reticulum] | several | - | ACSL5 | -
(arm) | 5-tetradecenoyl-CoA + AMP + PPi -> pmet_HMR_2945 | endoplasmic reticulum | - | ACSL4 or ACSL3 or SLC27A2 or ACSL1 or ACSL5 | -
(No1) | 0.00023148 prot_O60488 [extracellular] + pmet_HMR_2945 [endoplasmic reticulum] -> ATP [endoplasmic reticulum] + CoA [endoplasmic reticulum] + physeteric acid [endoplasmic reticulum] | several | - | ACSL4 | -
(reversible) (arm) | ATP + CoA + physeteric acid -> pmet_HMR_2945_REV | endoplasmic reticulum | - | ACSL4 or ACSL3 or SLC27A2 or ACSL1 or ACSL5 | -
(reversible) (No1) | 0.0095785 prot_O60488 [extracellular] + pmet_HMR_2945_REV [endoplasmic reticulum] -> 5-tetradecenoyl-CoA [endoplasmic reticulum] + AMP [endoplasmic reticulum] + PPi [endoplasmic reticulum] | several | - | ACSL4 | -
(reversible) (No2) | 0.0095785 prot_O95573 [extracellular] + pmet_HMR_2945_REV [endoplasmic reticulum] -> 5-tetradecenoyl-CoA [endoplasmic reticulum] + AMP [endoplasmic reticulum] + PPi [endoplasmic reticulum] | several | - | ACSL3 | -
(reversible) (No3) | 0.0095785 prot_O14975 [extracellular] + pmet_HMR_2945_REV [endoplasmic reticulum] -> 5-tetradecenoyl-CoA [endoplasmic reticulum] + AMP [endoplasmic reticulum] + PPi [endoplasmic reticulum] | several | - | SLC27A2 | -
(reversible) (No4) | 0.0095785 prot_P33121 [extracellular] + pmet_HMR_2945_REV [endoplasmic reticulum] -> 5-tetradecenoyl-CoA [endoplasmic reticulum] + AMP [endoplasmic reticulum] + PPi [endoplasmic reticulum] | several | - | ACSL1 | -
(reversible) (No5) | 0.0095785 prot_Q9ULC5 [extracellular] + pmet_HMR_2945_REV [endoplasmic reticulum] -> 5-tetradecenoyl-CoA [endoplasmic reticulum] + AMP [endoplasmic reticulum] + PPi [endoplasmic reticulum] | several | - | ACSL5 | -
(No2) | 0.00023148 prot_O95573 [extracellular] + pmet_HMR_2945 [endoplasmic reticulum] -> ATP [endoplasmic reticulum] + CoA [endoplasmic reticulum] + physeteric acid [endoplasmic reticulum] | several | - | ACSL3 | -
(No3) | 0.00023148 prot_O14975 [extracellular] + pmet_HMR_2945 [endoplasmic reticulum] -> ATP [endoplasmic reticulum] + CoA [endoplasmic reticulum] + physeteric acid [endoplasmic reticulum] | several | - | SLC27A2 | -
(No4) | 0.00023148 prot_P33121 [extracellular] + pmet_HMR_2945 [endoplasmic reticulum] -> ATP [endoplasmic reticulum] + CoA [endoplasmic reticulum] + physeteric acid [endoplasmic reticulum] | several | - | ACSL1 | -
(No5) | 0.00023148 prot_Q9ULC5 [extracellular] + pmet_HMR_2945 [endoplasmic reticulum] -> ATP [endoplasmic reticulum] + CoA [endoplasmic reticulum] + physeteric acid [endoplasmic reticulum] | several | - | ACSL5 | -
(arm) | (9E)-tetradecenoic acid + ATP + CoA -> pmet_HMR_2946 | endoplasmic reticulum | - | ACSL4 or ACSL3 or SLC27A2 or ACSL1 or ACSL5 | -
(No1) | 0.0095785 prot_O60488 [extracellular] + pmet_HMR_2946 [endoplasmic reticulum] -> (9E)-tetradecenoyl-CoA [endoplasmic reticulum] + AMP [endoplasmic reticulum] + PPi [endoplasmic reticulum] | several | - | ACSL4 | -
(reversible) (arm) | (9E)-tetradecenoyl-CoA + AMP + PPi -> pmet_HMR_2946_REV | endoplasmic reticulum | - | ACSL4 or ACSL3 or SLC27A2 or ACSL1 or ACSL5 | -
(reversible) (No1) | 0.00023148 prot_O60488 [extracellular] + pmet_HMR_2946_REV [endoplasmic reticulum] -> (9E)-tetradecenoic acid [endoplasmic reticulum] + ATP [endoplasmic reticulum] + CoA [endoplasmic reticulum] | several | - | ACSL4 | -
(reversible) (No2) | 0.00023148 prot_O95573 [extracellular] + pmet_HMR_2946_REV [endoplasmic reticulum] -> (9E)-tetradecenoic acid [endoplasmic reticulum] + ATP [endoplasmic reticulum] + CoA [endoplasmic reticulum] | several | - | ACSL3 | -
(reversible) (No3) | 0.00023148 prot_O14975 [extracellular] + pmet_HMR_2946_REV [endoplasmic reticulum] -> (9E)-tetradecenoic acid [endoplasmic reticulum] + ATP [endoplasmic reticulum] + CoA [endoplasmic reticulum] | several | - | SLC27A2 | -
(reversible) (No4) | 0.00023148 prot_P33121 [extracellular] + pmet_HMR_2946_REV [endoplasmic reticulum] -> (9E)-tetradecenoic acid [endoplasmic reticulum] + ATP [endoplasmic reticulum] + CoA [endoplasmic reticulum] | several | - | ACSL1 | -
(reversible) (No5) | 0.00023148 prot_Q9ULC5 [extracellular] + pmet_HMR_2946_REV [endoplasmic reticulum] -> (9E)-tetradecenoic acid [endoplasmic reticulum] + ATP [endoplasmic reticulum] + CoA [endoplasmic reticulum] | several | - | ACSL5 | -
(No2) | 0.0095785 prot_O95573 [extracellular] + pmet_HMR_2946 [endoplasmic reticulum] -> (9E)-tetradecenoyl-CoA [endoplasmic reticulum] + AMP [endoplasmic reticulum] + PPi [endoplasmic reticulum] | several | - | ACSL3 | -
(No3) | 0.0095785 prot_O14975 [extracellular] + pmet_HMR_2946 [endoplasmic reticulum] -> (9E)-tetradecenoyl-CoA [endoplasmic reticulum] + AMP [endoplasmic reticulum] + PPi [endoplasmic reticulum] | several | - | SLC27A2 | -
(No4) | 0.0095785 prot_P33121 [extracellular] + pmet_HMR_2946 [endoplasmic reticulum] -> (9E)-tetradecenoyl-CoA [endoplasmic reticulum] + AMP [endoplasmic reticulum] + PPi [endoplasmic reticulum] | several | - | ACSL1 | -
(No5) | 0.0095785 prot_Q9ULC5 [extracellular] + pmet_HMR_2946 [endoplasmic reticulum] -> (9E)-tetradecenoyl-CoA [endoplasmic reticulum] + AMP [endoplasmic reticulum] + PPi [endoplasmic reticulum] | several | - | ACSL5 | -
(arm) | (7Z)-tetradecenoic acid + ATP + CoA -> pmet_HMR_2947 | endoplasmic reticulum | - | ACSL4 or ACSL3 or SLC27A2 or ACSL1 or ACSL5 | -
(No1) | 0.0095785 prot_O60488 [extracellular] + pmet_HMR_2947 [endoplasmic reticulum] -> (7Z)-tetradecenoyl-CoA [endoplasmic reticulum] + AMP [endoplasmic reticulum] + PPi [endoplasmic reticulum] | several | - | ACSL4 | -
(reversible) (arm) | (7Z)-tetradecenoyl-CoA + AMP + PPi -> pmet_HMR_2947_REV | endoplasmic reticulum | - | ACSL4 or ACSL3 or SLC27A2 or ACSL1 or ACSL5 | -
(reversible) (No1) | 0.00023148 prot_O60488 [extracellular] + pmet_HMR_2947_REV [endoplasmic reticulum] -> (7Z)-tetradecenoic acid [endoplasmic reticulum] + ATP [endoplasmic reticulum] + CoA [endoplasmic reticulum] | several | - | ACSL4 | -
(reversible) (No2) | 0.00023148 prot_O95573 [extracellular] + pmet_HMR_2947_REV [endoplasmic reticulum] -> (7Z)-tetradecenoic acid [endoplasmic reticulum] + ATP [endoplasmic reticulum] + CoA [endoplasmic reticulum] | several | - | ACSL3 | -
(reversible) (No3) | 0.00023148 prot_O14975 [extracellular] + pmet_HMR_2947_REV [endoplasmic reticulum] -> (7Z)-tetradecenoic acid [endoplasmic reticulum] + ATP [endoplasmic reticulum] + CoA [endoplasmic reticulum] | several | - | SLC27A2 | -
(reversible) (No4) | 0.00023148 prot_P33121 [extracellular] + pmet_HMR_2947_REV [endoplasmic reticulum] -> (7Z)-tetradecenoic acid [endoplasmic reticulum] + ATP [endoplasmic reticulum] + CoA [endoplasmic reticulum] | several | - | ACSL1 | -
(reversible) (No5) | 0.00023148 prot_Q9ULC5 [extracellular] + pmet_HMR_2947_REV [endoplasmic reticulum] -> (7Z)-tetradecenoic acid [endoplasmic reticulum] + ATP [endoplasmic reticulum] + CoA [endoplasmic reticulum] | several | - | ACSL5 | -
(No2) | 0.0095785 prot_O95573 [extracellular] + pmet_HMR_2947 [endoplasmic reticulum] -> (7Z)-tetradecenoyl-CoA [endoplasmic reticulum] + AMP [endoplasmic reticulum] + PPi [endoplasmic reticulum] | several | - | ACSL3 | -
(No3) | 0.0095785 prot_O14975 [extracellular] + pmet_HMR_2947 [endoplasmic reticulum] -> (7Z)-tetradecenoyl-CoA [endoplasmic reticulum] + AMP [endoplasmic reticulum] + PPi [endoplasmic reticulum] | several | - | SLC27A2 | -
(No4) | 0.0095785 prot_P33121 [extracellular] + pmet_HMR_2947 [endoplasmic reticulum] -> (7Z)-tetradecenoyl-CoA [endoplasmic reticulum] + AMP [endoplasmic reticulum] + PPi [endoplasmic reticulum] | several | - | ACSL1 | -
(No5) | 0.0095785 prot_Q9ULC5 [extracellular] + pmet_HMR_2947 [endoplasmic reticulum] -> (7Z)-tetradecenoyl-CoA [endoplasmic reticulum] + AMP [endoplasmic reticulum] + PPi [endoplasmic reticulum] | several | - | ACSL5 | -
(arm) | AMP + pentadecanoyl-CoA + PPi -> pmet_HMR_2948 | endoplasmic reticulum | - | ACSL4 or ACSL3 or SLC27A2 or ACSL1 or ACSL5 | -
(No1) | 0.00023148 prot_O60488 [extracellular] + pmet_HMR_2948 [endoplasmic reticulum] -> ATP [endoplasmic reticulum] + CoA [endoplasmic reticulum] + pentadecylic acid [endoplasmic reticulum] | several | - | ACSL4 | -
(reversible) (arm) | ATP + CoA + pentadecylic acid -> pmet_HMR_2948_REV | endoplasmic reticulum | - | ACSL4 or ACSL3 or SLC27A2 or ACSL1 or ACSL5 | -
(reversible) (No1) | 0.0095785 prot_O60488 [extracellular] + pmet_HMR_2948_REV [endoplasmic reticulum] -> AMP [endoplasmic reticulum] + pentadecanoyl-CoA [endoplasmic reticulum] + PPi [endoplasmic reticulum] | several | - | ACSL4 | -
(reversible) (No2) | 0.0095785 prot_O95573 [extracellular] + pmet_HMR_2948_REV [endoplasmic reticulum] -> AMP [endoplasmic reticulum] + pentadecanoyl-CoA [endoplasmic reticulum] + PPi [endoplasmic reticulum] | several | - | ACSL3 | -
(reversible) (No3) | 0.0095785 prot_O14975 [extracellular] + pmet_HMR_2948_REV [endoplasmic reticulum] -> AMP [endoplasmic reticulum] + pentadecanoyl-CoA [endoplasmic reticulum] + PPi [endoplasmic reticulum] | several | - | SLC27A2 | -
(reversible) (No4) | 0.0095785 prot_P33121 [extracellular] + pmet_HMR_2948_REV [endoplasmic reticulum] -> AMP [endoplasmic reticulum] + pentadecanoyl-CoA [endoplasmic reticulum] + PPi [endoplasmic reticulum] | several | - | ACSL1 | -
(reversible) (No5) | 0.0095785 prot_Q9ULC5 [extracellular] + pmet_HMR_2948_REV [endoplasmic reticulum] -> AMP [endoplasmic reticulum] + pentadecanoyl-CoA [endoplasmic reticulum] + PPi [endoplasmic reticulum] | several | - | ACSL5 | -
(No2) | 0.00023148 prot_O95573 [extracellular] + pmet_HMR_2948 [endoplasmic reticulum] -> ATP [endoplasmic reticulum] + CoA [endoplasmic reticulum] + pentadecylic acid [endoplasmic reticulum] | several | - | ACSL3 | -
(No3) | 0.00023148 prot_O14975 [extracellular] + pmet_HMR_2948 [endoplasmic reticulum] -> ATP [endoplasmic reticulum] + CoA [endoplasmic reticulum] + pentadecylic acid [endoplasmic reticulum] | several | - | SLC27A2 | -
(No4) | 0.00023148 prot_P33121 [extracellular] + pmet_HMR_2948 [endoplasmic reticulum] -> ATP [endoplasmic reticulum] + CoA [endoplasmic reticulum] + pentadecylic acid [endoplasmic reticulum] | several | - | ACSL1 | -
(No5) | 0.00023148 prot_Q9ULC5 [extracellular] + pmet_HMR_2948 [endoplasmic reticulum] -> ATP [endoplasmic reticulum] + CoA [endoplasmic reticulum] + pentadecylic acid [endoplasmic reticulum] | several | - | ACSL5 | -
(arm) | AMP + palmitoyl-CoA + PPi -> pmet_HMR_2949 | endoplasmic reticulum | - | ACSL4 or ACSL3 or SLC27A2 or ACSL1 or ACSL5 | -
(No1) | 0.00023148 prot_O60488 [extracellular] + pmet_HMR_2949 [endoplasmic reticulum] -> ATP [endoplasmic reticulum] + CoA [endoplasmic reticulum] + palmitate [endoplasmic reticulum] | several | - | ACSL4 | -
(reversible) (arm) | ATP + CoA + palmitate -> pmet_HMR_2949_REV | endoplasmic reticulum | - | ACSL4 or ACSL3 or SLC27A2 or ACSL1 or ACSL5 | -
(reversible) (No1) | 0.0095785 prot_O60488 [extracellular] + pmet_HMR_2949_REV [endoplasmic reticulum] -> AMP [endoplasmic reticulum] + palmitoyl-CoA [endoplasmic reticulum] + PPi [endoplasmic reticulum] | several | - | ACSL4 | -
(reversible) (No2) | 0.0095785 prot_O95573 [extracellular] + pmet_HMR_2949_REV [endoplasmic reticulum] -> AMP [endoplasmic reticulum] + palmitoyl-CoA [endoplasmic reticulum] + PPi [endoplasmic reticulum] | several | - | ACSL3 | -
(reversible) (No3) | 0.0095785 prot_O14975 [extracellular] + pmet_HMR_2949_REV [endoplasmic reticulum] -> AMP [endoplasmic reticulum] + palmitoyl-CoA [endoplasmic reticulum] + PPi [endoplasmic reticulum] | several | - | SLC27A2 | -
(reversible) (No4) | 0.0095785 prot_P33121 [extracellular] + pmet_HMR_2949_REV [endoplasmic reticulum] -> AMP [endoplasmic reticulum] + palmitoyl-CoA [endoplasmic reticulum] + PPi [endoplasmic reticulum] | several | - | ACSL1 | -
(reversible) (No5) | 0.0095785 prot_Q9ULC5 [extracellular] + pmet_HMR_2949_REV [endoplasmic reticulum] -> AMP [endoplasmic reticulum] + palmitoyl-CoA [endoplasmic reticulum] + PPi [endoplasmic reticulum] | several | - | ACSL5 | -
(No2) | 0.00023148 prot_O95573 [extracellular] + pmet_HMR_2949 [endoplasmic reticulum] -> ATP [endoplasmic reticulum] + CoA [endoplasmic reticulum] + palmitate [endoplasmic reticulum] | several | - | ACSL3 | -
(No3) | 0.00023148 prot_O14975 [extracellular] + pmet_HMR_2949 [endoplasmic reticulum] -> ATP [endoplasmic reticulum] + CoA [endoplasmic reticulum] + palmitate [endoplasmic reticulum] | several | - | SLC27A2 | -
(No4) | 0.00023148 prot_P33121 [extracellular] + pmet_HMR_2949 [endoplasmic reticulum] -> ATP [endoplasmic reticulum] + CoA [endoplasmic reticulum] + palmitate [endoplasmic reticulum] | several | - | ACSL1 | -
(No5) | 0.00023148 prot_Q9ULC5 [extracellular] + pmet_HMR_2949 [endoplasmic reticulum] -> ATP [endoplasmic reticulum] + CoA [endoplasmic reticulum] + palmitate [endoplasmic reticulum] | several | - | ACSL5 | -
(arm) | 7-hexadecenoyl-CoA + AMP + PPi -> pmet_HMR_2951 | endoplasmic reticulum | - | ACSL4 or ACSL3 or SLC27A2 or ACSL1 or ACSL5 | -
(No1) | 0.00023148 prot_O60488 [extracellular] + pmet_HMR_2951 [endoplasmic reticulum] -> 7-palmitoleic acid [endoplasmic reticulum] + ATP [endoplasmic reticulum] + CoA [endoplasmic reticulum] | several | - | ACSL4 | -
(reversible) (arm) | 7-palmitoleic acid + ATP + CoA -> pmet_HMR_2951_REV | endoplasmic reticulum | - | ACSL4 or ACSL3 or SLC27A2 or ACSL1 or ACSL5 | -
(reversible) (No1) | 0.0095785 prot_O60488 [extracellular] + pmet_HMR_2951_REV [endoplasmic reticulum] -> 7-hexadecenoyl-CoA [endoplasmic reticulum] + AMP [endoplasmic reticulum] + PPi [endoplasmic reticulum] | several | - | ACSL4 | -
(reversible) (No2) | 0.0095785 prot_O95573 [extracellular] + pmet_HMR_2951_REV [endoplasmic reticulum] -> 7-hexadecenoyl-CoA [endoplasmic reticulum] + AMP [endoplasmic reticulum] + PPi [endoplasmic reticulum] | several | - | ACSL3 | -
(reversible) (No3) | 0.0095785 prot_O14975 [extracellular] + pmet_HMR_2951_REV [endoplasmic reticulum] -> 7-hexadecenoyl-CoA [endoplasmic reticulum] + AMP [endoplasmic reticulum] + PPi [endoplasmic reticulum] | several | - | SLC27A2 | -
(reversible) (No4) | 0.0095785 prot_P33121 [extracellular] + pmet_HMR_2951_REV [endoplasmic reticulum] -> 7-hexadecenoyl-CoA [endoplasmic reticulum] + AMP [endoplasmic reticulum] + PPi [endoplasmic reticulum] | several | - | ACSL1 | -
(reversible) (No5) | 0.0095785 prot_Q9ULC5 [extracellular] + pmet_HMR_2951_REV [endoplasmic reticulum] -> 7-hexadecenoyl-CoA [endoplasmic reticulum] + AMP [endoplasmic reticulum] + PPi [endoplasmic reticulum] | several | - | ACSL5 | -
(No2) | 0.00023148 prot_O95573 [extracellular] + pmet_HMR_2951 [endoplasmic reticulum] -> 7-palmitoleic acid [endoplasmic reticulum] + ATP [endoplasmic reticulum] + CoA [endoplasmic reticulum] | several | - | ACSL3 | -
(No3) | 0.00023148 prot_O14975 [extracellular] + pmet_HMR_2951 [endoplasmic reticulum] -> 7-palmitoleic acid [endoplasmic reticulum] + ATP [endoplasmic reticulum] + CoA [endoplasmic reticulum] | several | - | SLC27A2 | -
(No4) | 0.00023148 prot_P33121 [extracellular] + pmet_HMR_2951 [endoplasmic reticulum] -> 7-palmitoleic acid [endoplasmic reticulum] + ATP [endoplasmic reticulum] + CoA [endoplasmic reticulum] | several | - | ACSL1 | -
(No5) | 0.00023148 prot_Q9ULC5 [extracellular] + pmet_HMR_2951 [endoplasmic reticulum] -> 7-palmitoleic acid [endoplasmic reticulum] + ATP [endoplasmic reticulum] + CoA [endoplasmic reticulum] | several | - | ACSL5 | -
(arm) | AMP + palmitoleoyl-CoA + PPi -> pmet_HMR_2952 | endoplasmic reticulum | - | ACSL4 or ACSL3 or SLC27A2 or ACSL1 or ACSL5 | -
(No1) | 0.00023148 prot_O60488 [extracellular] + pmet_HMR_2952 [endoplasmic reticulum] -> ATP [endoplasmic reticulum] + CoA [endoplasmic reticulum] + palmitolate [endoplasmic reticulum] | several | - | ACSL4 | -
(reversible) (arm) | ATP + CoA + palmitolate -> pmet_HMR_2952_REV | endoplasmic reticulum | - | ACSL4 or ACSL3 or SLC27A2 or ACSL1 or ACSL5 | -
(reversible) (No1) | 0.0095785 prot_O60488 [extracellular] + pmet_HMR_2952_REV [endoplasmic reticulum] -> AMP [endoplasmic reticulum] + palmitoleoyl-CoA [endoplasmic reticulum] + PPi [endoplasmic reticulum] | several | - | ACSL4 | -
(reversible) (No2) | 0.0095785 prot_O95573 [extracellular] + pmet_HMR_2952_REV [endoplasmic reticulum] -> AMP [endoplasmic reticulum] + palmitoleoyl-CoA [endoplasmic reticulum] + PPi [endoplasmic reticulum] | several | - | ACSL3 | -
(reversible) (No3) | 0.0095785 prot_O14975 [extracellular] + pmet_HMR_2952_REV [endoplasmic reticulum] -> AMP [endoplasmic reticulum] + palmitoleoyl-CoA [endoplasmic reticulum] + PPi [endoplasmic reticulum] | several | - | SLC27A2 | -
(reversible) (No4) | 0.0095785 prot_P33121 [extracellular] + pmet_HMR_2952_REV [endoplasmic reticulum] -> AMP [endoplasmic reticulum] + palmitoleoyl-CoA [endoplasmic reticulum] + PPi [endoplasmic reticulum] | several | - | ACSL1 | -
(reversible) (No5) | 0.0095785 prot_Q9ULC5 [extracellular] + pmet_HMR_2952_REV [endoplasmic reticulum] -> AMP [endoplasmic reticulum] + palmitoleoyl-CoA [endoplasmic reticulum] + PPi [endoplasmic reticulum] | several | - | ACSL5 | -
(No2) | 0.00023148 prot_O95573 [extracellular] + pmet_HMR_2952 [endoplasmic reticulum] -> ATP [endoplasmic reticulum] + CoA [endoplasmic reticulum] + palmitolate [endoplasmic reticulum] | several | - | ACSL3 | -
(No3) | 0.00023148 prot_O14975 [extracellular] + pmet_HMR_2952 [endoplasmic reticulum] -> ATP [endoplasmic reticulum] + CoA [endoplasmic reticulum] + palmitolate [endoplasmic reticulum] | several | - | SLC27A2 | -
(No4) | 0.00023148 prot_P33121 [extracellular] + pmet_HMR_2952 [endoplasmic reticulum] -> ATP [endoplasmic reticulum] + CoA [endoplasmic reticulum] + palmitolate [endoplasmic reticulum] | several | - | ACSL1 | -
(No5) | 0.00023148 prot_Q9ULC5 [extracellular] + pmet_HMR_2952 [endoplasmic reticulum] -> ATP [endoplasmic reticulum] + CoA [endoplasmic reticulum] + palmitolate [endoplasmic reticulum] | several | - | ACSL5 | -
(arm) | AMP + heptadecanoyl-CoA + PPi -> pmet_HMR_2954 | endoplasmic reticulum | - | ACSL4 or ACSL3 or SLC27A2 or ACSL1 or ACSL5 | -
(No1) | 0.00023148 prot_O60488 [extracellular] + pmet_HMR_2954 [endoplasmic reticulum] -> ATP [endoplasmic reticulum] + CoA [endoplasmic reticulum] + margaric acid [endoplasmic reticulum] | several | - | ACSL4 | -
(reversible) (arm) | ATP + CoA + margaric acid -> pmet_HMR_2954_REV | endoplasmic reticulum | - | ACSL4 or ACSL3 or SLC27A2 or ACSL1 or ACSL5 | -
(reversible) (No1) | 0.0095785 prot_O60488 [extracellular] + pmet_HMR_2954_REV [endoplasmic reticulum] -> AMP [endoplasmic reticulum] + heptadecanoyl-CoA [endoplasmic reticulum] + PPi [endoplasmic reticulum] | several | - | ACSL4 | -
(reversible) (No2) | 0.0095785 prot_O95573 [extracellular] + pmet_HMR_2954_REV [endoplasmic reticulum] -> AMP [endoplasmic reticulum] + heptadecanoyl-CoA [endoplasmic reticulum] + PPi [endoplasmic reticulum] | several | - | ACSL3 | -
(reversible) (No3) | 0.0095785 prot_O14975 [extracellular] + pmet_HMR_2954_REV [endoplasmic reticulum] -> AMP [endoplasmic reticulum] + heptadecanoyl-CoA [endoplasmic reticulum] + PPi [endoplasmic reticulum] | several | - | SLC27A2 | -
(reversible) (No4) | 0.0095785 prot_P33121 [extracellular] + pmet_HMR_2954_REV [endoplasmic reticulum] -> AMP [endoplasmic reticulum] + heptadecanoyl-CoA [endoplasmic reticulum] + PPi [endoplasmic reticulum] | several | - | ACSL1 | -
(reversible) (No5) | 0.0095785 prot_Q9ULC5 [extracellular] + pmet_HMR_2954_REV [endoplasmic reticulum] -> AMP [endoplasmic reticulum] + heptadecanoyl-CoA [endoplasmic reticulum] + PPi [endoplasmic reticulum] | several | - | ACSL5 | -
(No2) | 0.00023148 prot_O95573 [extracellular] + pmet_HMR_2954 [endoplasmic reticulum] -> ATP [endoplasmic reticulum] + CoA [endoplasmic reticulum] + margaric acid [endoplasmic reticulum] | several | - | ACSL3 | -
(No3) | 0.00023148 prot_O14975 [extracellular] + pmet_HMR_2954 [endoplasmic reticulum] -> ATP [endoplasmic reticulum] + CoA [endoplasmic reticulum] + margaric acid [endoplasmic reticulum] | several | - | SLC27A2 | -
(No4) | 0.00023148 prot_P33121 [extracellular] + pmet_HMR_2954 [endoplasmic reticulum] -> ATP [endoplasmic reticulum] + CoA [endoplasmic reticulum] + margaric acid [endoplasmic reticulum] | several | - | ACSL1 | -
(No5) | 0.00023148 prot_Q9ULC5 [extracellular] + pmet_HMR_2954 [endoplasmic reticulum] -> ATP [endoplasmic reticulum] + CoA [endoplasmic reticulum] + margaric acid [endoplasmic reticulum] | several | - | ACSL5 | -
(arm) | (10Z)-heptadecenoic acid + ATP + CoA -> pmet_HMR_2955 | endoplasmic reticulum | - | ACSL4 or ACSL3 or SLC27A2 or ACSL1 or ACSL5 | -
(No1) | 0.0095785 prot_O60488 [extracellular] + pmet_HMR_2955 [endoplasmic reticulum] -> (10Z)-heptadecenoyl-CoA [endoplasmic reticulum] + AMP [endoplasmic reticulum] + PPi [endoplasmic reticulum] | several | - | ACSL4 | -
(reversible) (arm) | (10Z)-heptadecenoyl-CoA + AMP + PPi -> pmet_HMR_2955_REV | endoplasmic reticulum | - | ACSL4 or ACSL3 or SLC27A2 or ACSL1 or ACSL5 | -
(reversible) (No1) | 0.00023148 prot_O60488 [extracellular] + pmet_HMR_2955_REV [endoplasmic reticulum] -> (10Z)-heptadecenoic acid [endoplasmic reticulum] + ATP [endoplasmic reticulum] + CoA [endoplasmic reticulum] | several | - | ACSL4 | -
(reversible) (No2) | 0.00023148 prot_O95573 [extracellular] + pmet_HMR_2955_REV [endoplasmic reticulum] -> (10Z)-heptadecenoic acid [endoplasmic reticulum] + ATP [endoplasmic reticulum] + CoA [endoplasmic reticulum] | several | - | ACSL3 | -
(reversible) (No3) | 0.00023148 prot_O14975 [extracellular] + pmet_HMR_2955_REV [endoplasmic reticulum] -> (10Z)-heptadecenoic acid [endoplasmic reticulum] + ATP [endoplasmic reticulum] + CoA [endoplasmic reticulum] | several | - | SLC27A2 | -
(reversible) (No4) | 0.00023148 prot_P33121 [extracellular] + pmet_HMR_2955_REV [endoplasmic reticulum] -> (10Z)-heptadecenoic acid [endoplasmic reticulum] + ATP [endoplasmic reticulum] + CoA [endoplasmic reticulum] | several | - | ACSL1 | -
(reversible) (No5) | 0.00023148 prot_Q9ULC5 [extracellular] + pmet_HMR_2955_REV [endoplasmic reticulum] -> (10Z)-heptadecenoic acid [endoplasmic reticulum] + ATP [endoplasmic reticulum] + CoA [endoplasmic reticulum] | several | - | ACSL5 | -
(No2) | 0.0095785 prot_O95573 [extracellular] + pmet_HMR_2955 [endoplasmic reticulum] -> (10Z)-heptadecenoyl-CoA [endoplasmic reticulum] + AMP [endoplasmic reticulum] + PPi [endoplasmic reticulum] | several | - | ACSL3 | -
(No3) | 0.0095785 prot_O14975 [extracellular] + pmet_HMR_2955 [endoplasmic reticulum] -> (10Z)-heptadecenoyl-CoA [endoplasmic reticulum] + AMP [endoplasmic reticulum] + PPi [endoplasmic reticulum] | several | - | SLC27A2 | -
(No4) | 0.0095785 prot_P33121 [extracellular] + pmet_HMR_2955 [endoplasmic reticulum] -> (10Z)-heptadecenoyl-CoA [endoplasmic reticulum] + AMP [endoplasmic reticulum] + PPi [endoplasmic reticulum] | several | - | ACSL1 | -
(No5) | 0.0095785 prot_Q9ULC5 [extracellular] + pmet_HMR_2955 [endoplasmic reticulum] -> (10Z)-heptadecenoyl-CoA [endoplasmic reticulum] + AMP [endoplasmic reticulum] + PPi [endoplasmic reticulum] | several | - | ACSL5 | -
(arm) | 9-heptadecenoyl-CoA + AMP + PPi -> pmet_HMR_2956 | endoplasmic reticulum | - | ACSL4 or ACSL3 or SLC27A2 or ACSL1 or ACSL5 | -
(No1) | 0.00023148 prot_O60488 [extracellular] + pmet_HMR_2956 [endoplasmic reticulum] -> 9-heptadecylenic acid [endoplasmic reticulum] + ATP [endoplasmic reticulum] + CoA [endoplasmic reticulum] | several | - | ACSL4 | -
(reversible) (arm) | 9-heptadecylenic acid + ATP + CoA -> pmet_HMR_2956_REV | endoplasmic reticulum | - | ACSL4 or ACSL3 or SLC27A2 or ACSL1 or ACSL5 | -
(reversible) (No1) | 0.0095785 prot_O60488 [extracellular] + pmet_HMR_2956_REV [endoplasmic reticulum] -> 9-heptadecenoyl-CoA [endoplasmic reticulum] + AMP [endoplasmic reticulum] + PPi [endoplasmic reticulum] | several | - | ACSL4 | -
(reversible) (No2) | 0.0095785 prot_O95573 [extracellular] + pmet_HMR_2956_REV [endoplasmic reticulum] -> 9-heptadecenoyl-CoA [endoplasmic reticulum] + AMP [endoplasmic reticulum] + PPi [endoplasmic reticulum] | several | - | ACSL3 | -
(reversible) (No3) | 0.0095785 prot_O14975 [extracellular] + pmet_HMR_2956_REV [endoplasmic reticulum] -> 9-heptadecenoyl-CoA [endoplasmic reticulum] + AMP [endoplasmic reticulum] + PPi [endoplasmic reticulum] | several | - | SLC27A2 | -
(reversible) (No4) | 0.0095785 prot_P33121 [extracellular] + pmet_HMR_2956_REV [endoplasmic reticulum] -> 9-heptadecenoyl-CoA [endoplasmic reticulum] + AMP [endoplasmic reticulum] + PPi [endoplasmic reticulum] | several | - | ACSL1 | -
(reversible) (No5) | 0.0095785 prot_Q9ULC5 [extracellular] + pmet_HMR_2956_REV [endoplasmic reticulum] -> 9-heptadecenoyl-CoA [endoplasmic reticulum] + AMP [endoplasmic reticulum] + PPi [endoplasmic reticulum] | several | - | ACSL5 | -
(No2) | 0.00023148 prot_O95573 [extracellular] + pmet_HMR_2956 [endoplasmic reticulum] -> 9-heptadecylenic acid [endoplasmic reticulum] + ATP [endoplasmic reticulum] + CoA [endoplasmic reticulum] | several | - | ACSL3 | -
(No3) | 0.00023148 prot_O14975 [extracellular] + pmet_HMR_2956 [endoplasmic reticulum] -> 9-heptadecylenic acid [endoplasmic reticulum] + ATP [endoplasmic reticulum] + CoA [endoplasmic reticulum] | several | - | SLC27A2 | -
(No4) | 0.00023148 prot_P33121 [extracellular] + pmet_HMR_2956 [endoplasmic reticulum] -> 9-heptadecylenic acid [endoplasmic reticulum] + ATP [endoplasmic reticulum] + CoA [endoplasmic reticulum] | several | - | ACSL1 | -
(No5) | 0.00023148 prot_Q9ULC5 [extracellular] + pmet_HMR_2956 [endoplasmic reticulum] -> 9-heptadecylenic acid [endoplasmic reticulum] + ATP [endoplasmic reticulum] + CoA [endoplasmic reticulum] | several | - | ACSL5 | -
(arm) | AMP + PPi + stearoyl-CoA -> pmet_HMR_2957 | endoplasmic reticulum | - | ACSL4 or ACOT2 or ACSL3 or SLC27A2 or ACSL1 or ACOT4 or ACSL5 | -
(No1) | 0.00023148 prot_O60488 [extracellular] + pmet_HMR_2957 [endoplasmic reticulum] -> ATP [endoplasmic reticulum] + CoA [endoplasmic reticulum] + stearate [endoplasmic reticulum] | several | - | ACSL4 | -
(reversible) (arm) | ATP + CoA + stearate -> pmet_HMR_2957_REV | endoplasmic reticulum | - | ACSL4 or ACOT2 or ACSL3 or SLC27A2 or ACSL1 or ACOT4 or ACSL5 | -
(reversible) (No1) | 0.0095785 prot_O60488 [extracellular] + pmet_HMR_2957_REV [endoplasmic reticulum] -> AMP [endoplasmic reticulum] + PPi [endoplasmic reticulum] + stearoyl-CoA [endoplasmic reticulum] | several | - | ACSL4 | -
(reversible) (No2) | 8.4175e-07 prot_P49753 [extracellular] + pmet_HMR_2957_REV [endoplasmic reticulum] -> AMP [endoplasmic reticulum] + PPi [endoplasmic reticulum] + stearoyl-CoA [endoplasmic reticulum] | several | - | ACOT2 | -
(reversible) (No3) | 0.0095785 prot_O95573 [extracellular] + pmet_HMR_2957_REV [endoplasmic reticulum] -> AMP [endoplasmic reticulum] + PPi [endoplasmic reticulum] + stearoyl-CoA [endoplasmic reticulum] | several | - | ACSL3 | -